Cardiolipin Biosynthesis CL(a-13:0/a-15:0/a-13:0/i-20:0) (SMP0043999, PW044903)

Organism: Homo sapiens
Category: Disease

Summary
Cardiolipin (CL) is an important component of the inner mitochondrial membrane where it constitutes about 20% of the total lipid composition. It is essential for the optimal function of numerous enzymes that are involved in mitochondrial energy metabolism. (Wikipedia) Cardiolipin biosynthesis occurs mainly in the mitochondria, but there also exists an alternative synthesis route for CDP-diacylglycerol that takes place in the endoplasmic reticulum. This second route may supplement this pathway. All membrane-localized enzymes are coloured dark green in the image. First, dihydroxyacetone phosphate (or glycerone phosphate) from glycolysis is used by the cytosolic enzyme glycerol-3-phosphate dehydrogenase [NAD(+)] to synthesize sn-glycerol 3-phosphate. Second, the mitochondrial outer membrane enzyme glycerol-3-phosphate acyltransferase esterifies an acyl-group to the sn-1 position of sn-glycerol 3-phosphate to form 1-acyl-sn-glycerol 3-phosphate (lysophosphatidic acid or LPA). Third, the enzyme 1-acyl-sn-glycerol-3-phosphate acyltransferase converts LPA into phosphatidic acid (PA or 1,2-diacyl-sn-glycerol 3-phosphate) by esterifying an acyl-group to the sn-2 position of the glycerol backbone. PA is then transferred to the inner mitochondrial membrane to continue cardiolipin synthesis. Fourth, magnesium-dependent phosphatidate cytidylyltransferase catalyzes the conversion of PA into CDP-diacylglycerol. Fifth, CDP-diacylglycerol--glycerol-3-phosphate 3-phosphatidyltransferase synthesizes phosphatidylglycerophosphate (PGP). Sixth, phosphatidylglycerophosphatase and protein-tyrosine phosphatase dephosphorylates PGP to form phosphatidylglycerol (PG). Last, cardiolipin synthase catalyzes the synthesis of cardiolipin by transferring a phosphatidyl group from a second CDP-diacylglycerol to PG. It requires a divalent metal cation cofactor. Newly synthesized cardiolipins undergo remodeling, a process carried out by the enzyme tafazzin. A mutated tafazzin gene disrupts this post-synthetic remodeling and causes Barth syndrome (BTHS), an X-linked human disease (PMID: 16973164). BTHS patients seem to lack acyl specificity and consequently, many potential cardiolipin species can exist (PMID: 16226238).

Steps
1. NADH + Dihydroxyacetone phosphate + Hydrogen Ion => NAD + Glycerol 3-phosphate; catalyst: Glycerol-3-phosphate dehydrogenase [NAD(+)], cytoplasmic (GPD1)
2. Anteisotridecanoyl-CoA + Glycerol 3-phosphate => Coenzyme A + LPA(a-13:0/0:0); catalyst: Glycerol-3-phosphate acyltransferase 1, mitochondrial (GPAM)
3. Anteisopentadecanoyl-CoA + LPA(a-13:0/0:0) => Coenzyme A + PA(a-13:0/a-15:0); catalyst: 1-acyl-sn-glycerol-3-phosphate acyltransferase epsilon (AGPAT5)
4. Cytidine triphosphate + PA(a-13:0/a-15:0) => CDP-DG(a-13:0/a-15:0) + Pyrophosphate; catalyst: Phosphatidate cytidylyltransferase 2 (CDS2); EC 2.7.7.41
5. CDP-DG(a-13:0/a-15:0) + Glycerol 3-phosphate => Cytidine monophosphate + PGP(a-13:0/a-15:0); catalyst: CDP-diacylglycerol--glycerol-3-phosphate 3-phosphatidyltransferase, mitochondrial (PGS1); EC 2.7.8.5
6. Water + PGP(a-13:0/a-15:0) => PG(a-13:0/a-15:0) + Phosphate; catalyst: Phosphatidylglycerophosphatase and protein-tyrosine phosphatase 1 (PTPMT1)
7. PG(a-13:0/a-15:0) + CDP-DG(a-13:0/i-20:0) => Cytidine monophosphate + CL(a-13:0/a-15:0/a-13:0/i-20:0); catalyst: Cardiolipin synthase (CRLS1)

Linked pathways
Glycolysis via Dihydroxyacetone phosphate

Proteins
Phosphatidate cytidylyltransferase 2 (CDS2, O95674); Cardiolipin synthase (CRLS1, Q9UJA2); CDP-diacylglycerol--glycerol-3-phosphate 3-phosphatidyltransferase, mitochondrial (PGS1, Q32NB8); Glycerol-3-phosphate acyltransferase 1, mitochondrial (GPAM, Q9HCL2); Glycerol-3-phosphate dehydrogenase [NAD(+)], cytoplasmic (GPD1, P21695); Phosphatidylglycerophosphatase and protein-tyrosine phosphatase 1 (PTPMT1, Q8WUK0); 1-acyl-sn-glycerol-3-phosphate acyltransferase epsilon (AGPAT5, Q9NUQ2)

Metabolites
Anteisopentadecanoyl-CoA; Anteisotridecanoyl-CoA; CDP-DG(a-13:0/a-15:0); CDP-DG(a-13:0/i-20:0); CL(a-13:0/a-15:0/a-13:0/i-20:0); Coenzyme A; Cytidine monophosphate; Cytidine triphosphate; Dihydroxyacetone phosphate; Glycerol 3-phosphate; Hydrogen Ion; LPA(a-13:0/0:0); NAD; NADH; PA(a-13:0/a-15:0); PG(a-13:0/a-15:0); PGP(a-13:0/a-15:0); Phosphate; Pyrophosphate; Water

References
PMID 16678169, PMID 21173190, PMID 22409430, PMID 18238778, PMID 16460752, PMID 24549054, PMID 7772607, PMID 14702039, PMID 17974005